One subsystem of Lactobacillus plantarum strain P76 (Tjmoutinho/Lactobacillus), a genome-scale metabolic model of Lactiplantibacillus plantarum: 7 reactions and 4 genes.
The model file names no subsystems; reactions are grouped by the subsystem or pathway that their identifiers have in BiGG, VMH, KEGG or MetaCyc, so a group may be only a fragment of its pathway.

- H2O + NAD + D-Erythrose4-phosphate → NADH + 2 H+ + 4-Phosphoerythronate in the cytosol. D-erythrose 4-phosphate:NAD+ oxidoreductase (EC 1.2.1.72), encoded by 1590_._335_._peg_._1216.
- ATP + Pyridoxal ⇌ ADP + Pyridoxal phosphate + H+ in the cytosol. ATP:pyridoxal 5'-phosphotransferase (EC 2.7.1.35), encoded by 1590_._335_._peg_._3046.
- H2O + 4-(Phosphonooxy)-threonine → Phosphate + 4-Hydroxy-L-threonine in the cytosol. O-Phospho-4-hydroxy-L-threonine phospho-lyase (adding water) (EC 4.2.3.1), encoded by 1590_._335_._peg_._2485.
- ATP + Pyridoxol ⇌ ADP + H+ + Pyridoxine phosphate in the cytosol. ATP:pyridoxine 5'-phosphotransferase (EC 2.7.1.-, 2.7.1.35), encoded by 1590_._335_._peg_._3046.
- ATP + PM ⇌ ADP + H+ + Pyridoxamine phosphate in the cytosol. ATP:pyridoxal 5'-phosphotransferase (EC 2.7.1.35), encoded by 1590_._335_._peg_._3046.
- 2-Oxoglutarate + 4-(Phosphonooxy)-threonine ⇌ L-Glutamate + 2-Oxo-3-hydroxy-4-phosphobutanoate in the cytosol. O-Phospho-4-hydroxy-L-threonine:2-oxoglutarate aminotransferase (EC 2.6.1.52), encoded by 1590_._335_._peg_._968.
- L-Glutamine + Glyceraldehyde3-phosphate + D-Ribulose5-phosphate → 3 H2O + Phosphate + Pyridoxal phosphate + L-Glutamate + H+ in the cytosol. Pyridoxal 5-phosphate synthase, no gene assigned.

Subsystem: Vitamin B6 metabolism